Biotin metabolism in Saccharomyces cerevisiae S288C
Subsystem of Model Exported from COBRA Toolbox (hongzhonglu/yeast_GEM_multi_omics_analysis), a genome-scale metabolic model of Saccharomyces cerevisiae S288C. It holds 3 reactions and 2 genes.

1. 8-amino-7-oxononanoate synthase
   H+ + L-alanine + pimeloyl-CoA => 8-amino-7-oxononanoate + CO2 + CoA  (cytoplasm)
   Note: model.S(601,77) curated (PR #222)

2. biotin-[acetyl-CoA-carboxylase] ligase
   ATP + biotin + H+ => biotinyl-5'-AMP + diphosphate  (cytoplasm)
   Genes: BPL1

3. dethiobiotin synthase
   7,8-diaminononanoate + ATP + CO2 <=> ADP + dethiobiotin + 3 H+ + phosphate  (cytoplasm)
   Genes: BIO4